One subsystem of UTI89 (PaulineGHG/aucomana), a genome-scale metabolic model of an organism or community that the file does not name: 4 reactions and 9 genes.

1. acetolactate synthase
   H+ + 2 pyruvate -> (S)-2-acetolactate + CO2  (cytosol)
   Genes: (UTI89_C4226) or (UTI89_C4227) or (UTI89_C0086) or (UTI89_C4325) or (UTI89_C4324) or (UTI89_C0085)

2. ketol-acid reductoisomerase
   (S)-2-acetolactate + NADPH + H+ -> (2R)-2,3-dihydroxy-3-methylbutanoate + NADP+  (cytosol)
   Genes: UTI89_C4330

3. dihydroxy-acid dehydratase
   (2R)-2,3-dihydroxy-3-methylbutanoate -> H2O + 3-methyl-2-oxobutanoate  (cytosol)
   Genes: UTI89_C4327

4. branched-chain amino acid aminotransferase
   L-valine + 2-oxoglutarate <-> L-glutamate + 3-methyl-2-oxobutanoate  (cytosol)
   Genes: UTI89_C4326

Subsystem: L-valine biosynthesis